EbieneusiH348 (maureencarey/paradigm): Glycine and Serine Metabolism
Organism: an organism or community that the file does not name
8 reactions and 4 genes.
The model file names no subsystems; reactions are grouped by the subsystem or pathway that their identifiers have in BiGG, VMH, KEGG or MetaCyc, so a group may be only a fragment of its pathway.

1. D-serine dehydrogenase
   NADP+ + D-Serine => 2-Aminomalonate semialdehyde + H+ + NADPH  (cytosol)
   Genes: EBI_25212-t26_1-p1

2. N-methyltryptophan oxidase, EC 1.5.3.2
   N-Methyltryptophan + H2O + O2 => Formaldehyde + Hydrogen peroxide + L-Tryptophan  (cytosol)
   Genes: EBI_26939-t26_1-p1

3. Sarcosine oxidase, EC 1.5.3.1
   H2O + O2 + Sarcosine => Formaldehyde + Glycine + Hydrogen peroxide  (cytosol)
   Genes: EBI_26939-t26_1-p1

4. Phosphoglycerate dehydrogenase, EC 1.1.1.95
   3-Phospho-D-glycerate + NAD+ => 3-Phosphohydroxypyruvate + H+ + NADH  (cytosol)

5. Phosphoserine transaminase, EC 2.6.1.52
   3-Phosphohydroxypyruvate + L-Glutamate => 2-Oxoglutarate + O-Phospho-L-serine  (cytosol)

6. Phosphoserine phosphatase (L-serine), EC 3.1.3.3
   H2O + O-Phospho-L-serine => Phosphate + L-Serine  (cytosol)

7. Glycine hydroxymethyltransferase, reversible, EC 2.1.2.1
   L-Serine + 5,6,7,8-Tetrahydrofolate => Glycine + H2O + 5,10-Methylenetetrahydrofolate  (cytosol)
   Genes: EBI_21800-t26_1-p1 or EBI_22494-t26_1-p1

8. L-serine dehydrogenase, EC 1.1.1.276
   NADP+ + L-Serine => 2-Aminomalonate semialdehyde + H+ + NADPH  (cytosol)
   Genes: EBI_25212-t26_1-p1